KBase model GCF_001027545.1: Vitamin B6 metabolism
Organism: Endomicrobium proavitum
5 reactions and 4 genes.
The model file names no subsystems; reactions are grouped by the subsystem or pathway that their identifiers have in BiGG, VMH, KEGG or MetaCyc, so a group may be only a fragment of its pathway.

- 1-deoxy-D-xylulose5-phosphate + 3-Amino-2-oxopropyl phosphate -> 2 H2O + Phosphate + H+ + Pyridoxine phosphate in the cytosol. pyridoxine 5'-phosphate synthase (EC 2.6.99.2), encoded by Epro_RS04440.
- H2O + NAD + D-Erythrose4-phosphate -> NADH + 2 H+ + 4-Phosphoerythronate in the cytosol. D-erythrose 4-phosphate:NAD+ oxidoreductase (EC 1.2.1.72), encoded by Epro_RS00515.
- NAD + 4-(Phosphonooxy)-threonine <-> NADH + H+ + 2-Amino-3-oxo-4-phosphonooxybutyrate in the cytosol. NAD-dependent threonine 4-phosphate dehydrogenase (EC 1.1.1.262), encoded by Epro_RS06185.
- H2O + 4-(Phosphonooxy)-threonine -> Phosphate + 4-Hydroxy-L-threonine in the cytosol. O-Phospho-4-hydroxy-L-threonine phospho-lyase (adding water) (EC 4.2.3.1), encoded by Epro_RS04740.
- L-Glutamine + Glyceraldehyde3-phosphate + D-Ribulose5-phosphate -> 3 H2O + Phosphate + Pyridoxal phosphate + L-Glutamate + H+ in the cytosol. Pyridoxal 5-phosphate synthase, no gene assigned.